Shigella flexneri 2a str. 2457T SEED model (ModelSEED/ProjectNotebooks): Reactions with no subsystem (part 2 of 5)
Organism: Shigella flexneri 2a str. 2457T
918 reactions and 548 genes.

276. glucarate transport in via proton symport, EC 2.A.3.1.-
   H+ [extracellular] + D-Glucarate [extracellular] <-> H+ [cytosol] + D-Glucarate [cytosol]
   Genes: peg.2563 or peg.2895

277. D-glucarate hydro-lyase, EC 4.2.1.40
   D-Glucarate -> H2O + 2-Dehydro-3-deoxy-D-glucarate  (cytosol)
   Genes: peg.2561

278. D-Glucose-ABC transport, EC 7.5.2.-
   H2O [cytosol] + ATP [cytosol] + D-Glucose [extracellular] -> ADP [cytosol] + Phosphate [cytosol] + D-Glucose [cytosol] + H+ [cytosol]
   Genes: peg.1266

279. FACOAL170(ISO), EC 6.2.1.3
   ATP + CoA + H+ + fa11 -> PPi + AMP + fa11coa  (cytosol)
   Genes: peg.1370 or peg.1461 or peg.2758

280. isoheptadecanoyl-1-acylglycerol-3-phosphate O-acyltransferase, EC 2.3.1.51
   fa11coa + 1-isoheptadecanoyl-sn-glycerol 3-phosphate -> CoA + 1,2-diisoheptadecanoyl-sn-glycerol 3-phosphate  (cytosol)
   Genes: peg.2800

281. isoheptadecanoyl-Diacylglycerol kinase, EC 2.7.1.107
   ATP + 1,2-Diisoheptadecanoyl-sn-glycerol <-> ADP + 1,2-diisoheptadecanoyl-sn-glycerol 3-phosphate  (cytosol)
   Genes: peg.3061

282. isoheptadecanoyl-phosphatidate cytidylyltransferase, EC 2.7.7.41
   CTP + 1,2-diisoheptadecanoyl-sn-glycerol 3-phosphate <-> PPi + CDP-1,2-diisoheptadecanoylglycerol  (cytosol)
   Genes: peg.1309 or peg.161

283. isoheptadecanoyl-CDPdiacylglycerol:sn-glycerol-3-phosphate 3-phosphatidyltransferase, EC 2.7.8.5
   Glycerol-3-phosphate + CDP-1,2-diisoheptadecanoylglycerol <-> CMP + Diisoheptadecanoylphosphatidylglycerophosphate  (cytosol)
   Genes: peg.1308 or peg.1785

284. isoheptadecanoyl-Phosphatidylglycerophosphate phosphohydrolase, EC 3.1.3.27
   H2O + Diisoheptadecanoylphosphatidylglycerophosphate -> Phosphate + H+ + Diisoheptadecanoylphosphatidylglycerol  (cytosol)
   Genes: peg.342

285. isoheptadecanoyl-cardiolipin synthase
   2 Diisoheptadecanoylphosphatidylglycerol <-> Glycerol + Isoheptadecanoylcardiolipin (B. subtilis)  (cytosol)
   Genes: peg.1199 or peg.703

286. isohexadecanoyl-cardiolipin synthase
   2 Diisohexadecanoylphosphatidylglycerol <-> Glycerol + Isohexadecanoylcardiolipin (B. subtilis)  (cytosol)
   Genes: peg.1199 or peg.703

287. isopentadecanoyl-cardiolipin synthase
   2 Diisopentadecanoylphosphatidylglycerol <-> Glycerol + Isopentadecanoylcardiolipin (B. subtilis)  (cytosol)
   Genes: peg.1199 or peg.703

288. isotetradecanoyl-cardiolipin synthase
   2 Diisotetradecanoylphosphatidylglycerol <-> Glycerol + Isotetradecanoylcardiolipin (B. subtilis)  (cytosol)
   Genes: peg.1199 or peg.703

289. palmitoyl-cardiolipin synthase
   2 Phosphatidylglycerol dihexadecanoyl <-> Glycerol + Palmitoylcardiolipin (B. subtilis)  (cytosol)
   Genes: peg.1199 or peg.703

290. Glycerophosphodiester phosphodiesterase (Glycerophosphoglycerol), EC 3.1.4.46
   H2O + Glycerophosphoglycerol <-> Glycerol-3-phosphate + Glycerol  (cytosol)
   Genes: peg.2102 or peg.3702

291. Lysophospholipase L1 (2-acylglycerophosphotidate, n-C16:1) (periplasm), EC 3.1.1.5
   H2O + 1-hexadec-9-enoyl-sn-glycerol 3-phosphate <-> H+ + Glycerol-3-phosphate + hexadecenoate  (cytosol)
   Genes: peg.3307

292. Lysophospholipase L2 (2-acylglycerophosphotidate, n-C18:1), EC 3.1.1.5
   H2O + 2-octadec-11-enoyl-sn-glycerol 3-phosphate <-> H+ + Glycerol-3-phosphate + octadecenoate  (cytosol)
   Genes: peg.3307

293. Phosphatidylglycerol synthase (n-C18:0), EC 2.7.8.5
   Glycerol-3-phosphate + CDP-1,2-dioctadecanoylglycerol <-> CMP + Phosphatidylglycerophosphate dioctadecanoyl  (cytosol)
   Genes: peg.1308 or peg.1785

294. phosphatidylglycerol phosphate phosphatase (n-C18:0), EC 3.1.3.27
   H2O + Phosphatidylglycerophosphate dioctadecanoyl -> Phosphate + H+ + Phosphatidylglycerol dioctadecanoyl  (cytosol)
   Genes: peg.342

295. Phospholipase A2 (phosphatidylglycerol, n-C18:0) (periplasm), EC 3.1.1.4
   H2O + Phosphatidylglycerol dioctadecanoyl <-> H+ + ocdca + 1-Acyl-sn-glycero-3-phosphoglycerol octadecanoyl  (cytosol)
   Genes: peg.3311

296. Octadecanoate transport via proton symport
   H+ [extracellular] + ocdca [extracellular] <-> H+ [cytosol] + ocdca [cytosol]
   Genes: peg.2194

297. Phospholipase A2 (phosphatidate, n-C18:0) (periplasm), EC 3.1.1.4
   H2O + 1,2-dioctadecanoyl-sn-glycerol 3-phosphate <-> H+ + ocdca + 1-octadecanoyl-sn-glycerol 3-phosphate  (cytosol)
   Genes: peg.3311

298. fatty-acid--CoA ligase (octadecanoate), EC 6.2.1.3
   ATP + CoA + H+ + ocdca -> PPi + AMP + strcoa  (cytosol)
   Genes: peg.1370 or peg.1461 or peg.2758

299. stearoyl-1-acylglycerol-3-phosphate O-acyltransferase, EC 2.3.1.51
   strcoa + 1-octadecanoyl-sn-glycerol 3-phosphate -> CoA + 1,2-dioctadecanoyl-sn-glycerol 3-phosphate  (cytosol)
   Genes: peg.2800

300. Phospholipase A2 (phosphatidate, n-C18:0) (periplasm), EC 3.1.1.4
   H2O + 1,2-dioctadecanoyl-sn-glycerol 3-phosphate <-> H+ + ocdca_C18H35O2 + 1-octadecanoyl-sn-glycerol 3-phosphate  (cytosol)
   Genes: peg.3311

301. Lysophospholipase L1 (2-acylglycerophosphotidate, n-C18:0) (periplasm), EC 3.1.1.5
   H2O + 1-octadecanoyl-sn-glycerol 3-phosphate <-> H+ + Glycerol-3-phosphate + ocdca_C18H35O2  (cytosol)
   Genes: peg.3307

302. glycerol-3-phosphate acyltransferase (C14:0), EC 2.3.1.15
   Glycerol-3-phosphate + Myristoyl-ACP -> ACP + 1-tetradecanoyl-sn-glycerol 3-phosphate  (cytosol)
   Genes: (peg.1053 and peg.2836) or peg.3060

303. 2-methylpropionyl-CoA:[acyl-carrier-protein] transferase, EC 2.3.1.0
   Isobutyryl-CoA + ACP <-> CoA + isobutyryl-ACP  (cytosol)
   Genes: peg.1055

304. 2-methylpropionyl-ACP:malonyl-[acyl-carrier-protein] C-acyltransferase (decarboxylating), EC 2.3.1.0
   H+ + Malonyl-acyl-carrierprotein- + isobutyryl-ACP -> CO2 + ACP + 4-methyl-3-oxo-pentanoyl-ACP  (cytosol)
   Genes: peg.1054 and peg.1058

305. 3-methylbutanoyl-CoA:[acyl-carrier-protein] transferase, EC 2.3.1.0
   Isovaleryl-CoA + ACP <-> CoA + isovaleryl-ACP  (cytosol)
   Genes: peg.1055

306. 3-methylbutanoyl-ACP:malonyl-[acyl-carrier-protein] C-acyltransferase (decarboxylating), EC 2.3.1.0
   H+ + Malonyl-acyl-carrierprotein- + isovaleryl-ACP -> CO2 + ACP + 5-methyl-3-oxo-hexanoyl-ACP  (cytosol)
   Genes: peg.1054 and peg.1058

307. 14-methyl-pentadecanoyl-ACP:[acyl-carrier-protein] transferase, EC 2.3.1.0
   CoA + 14-methyl-pentadecanoyl-ACP <-> fa6coa + ACP  (cytosol)
   Genes: peg.1055

308. isohexadecanoyl-1-acylglycerol-3-phosphate O-acyltransferase, EC 2.3.1.51
   fa6coa + 1-isohexadecanoyl-sn-glycerol 3-phosphate -> CoA + 1,2-diisohexadecanoyl-sn-glycerol 3-phosphate  (cytosol)
   Genes: peg.2800

309. isohexadecanoyl-phosphatidate cytidylyltransferase, EC 2.7.7.41
   CTP + 1,2-diisohexadecanoyl-sn-glycerol 3-phosphate <-> PPi + CDP-1,2-diisohexadecanoylglycerol  (cytosol)
   Genes: peg.1309 or peg.161

310. isohexadecanoyl-CDPdiacylglycerol:sn-glycerol-3-phosphate 3-phosphatidyltransferase, EC 2.7.8.5
   Glycerol-3-phosphate + CDP-1,2-diisohexadecanoylglycerol <-> CMP + Diisohexadecanoylphosphatidylglycerophosphate  (cytosol)
   Genes: peg.1308 or peg.1785

311. isohexadecanoyl-Phosphatidylglycerophosphate phosphohydrolase, EC 3.1.3.27
   H2O + Diisohexadecanoylphosphatidylglycerophosphate -> Phosphate + H+ + Diisohexadecanoylphosphatidylglycerol  (cytosol)
   Genes: peg.342

312. isohexadecanoyl-CDPdiacylglycerol-serine O-phosphatidyltransferase, EC 2.7.8.8
   L-Serine + CDP-1,2-diisohexadecanoylglycerol -> CMP + H+ + Diisohexadecanoylphosphatidylserine  (cytosol)
   Genes: peg.2415

313. isohexadecanoyl-phosphatidylserine decarboxylase, EC 4.1.1.65
   2 H+ + Diisohexadecanoylphosphatidylserine <-> CO2 + Diisohexadecanoylphosphatidylethanolamine  (cytosol)
   Genes: peg.3964

314. isohexadecanoyl-Diacylglycerol kinase, EC 2.7.1.107
   ATP + 1,2-Diisohexadecanoyl-sn-glycerol <-> ADP + 1,2-diisohexadecanoyl-sn-glycerol 3-phosphate  (cytosol)
   Genes: peg.3061

315. isohexadecanoyl-glycerol-3-phosphate O-acyltransferase, EC 2.3.1.15
   Glycerol-3-phosphate + fa6coa -> CoA + 1-isohexadecanoyl-sn-glycerol 3-phosphate  (cytosol)
   Genes: (peg.1053 and peg.2836) or peg.3060

316. 12-methyl-tridecanoyl-ACP:[acyl-carrier-protein] transferase, EC 2.3.1.0
   CoA + 12-methyl-tridecanoyl-ACP <-> fa1coa + ACP  (cytosol)
   Genes: peg.1055

317. isotetradecanoyl-glycerol-3-phosphate O-acyltransferase, EC 2.3.1.15
   Glycerol-3-phosphate + fa1coa -> CoA + 1-isotetradecanoyl-sn-glycerol 3-phosphate  (cytosol)
   Genes: (peg.1053 and peg.2836) or peg.3060

318. isotetradecanoyl-1-acylglycerol-3-phosphate O-acyltransferase, EC 2.3.1.51
   fa1coa + 1-isotetradecanoyl-sn-glycerol 3-phosphate -> CoA + 1,2-diisotetradecanoyl-sn-glycerol 3-phosphate  (cytosol)
   Genes: peg.2800

319. isotetradecanoyl-Diacylglycerol kinase, EC 2.7.1.107
   ATP + 1,2-Diisotetradecanoyl-sn-glycerol <-> ADP + 1,2-diisotetradecanoyl-sn-glycerol 3-phosphate  (cytosol)
   Genes: peg.3061

320. isotetradecanoyl-phosphatidate cytidylyltransferase, EC 2.7.7.41
   CTP + 1,2-diisotetradecanoyl-sn-glycerol 3-phosphate <-> PPi + CDP-1,2-diisotetradecanoylglycerol  (cytosol)
   Genes: peg.1309 or peg.161

321. isotetradecanoyl-CDPdiacylglycerol:sn-glycerol-3-phosphate 3-phosphatidyltransferase, EC 2.7.8.5
   Glycerol-3-phosphate + CDP-1,2-diisotetradecanoylglycerol <-> CMP + Diisotetradecanoylphosphatidylglycerophosphate  (cytosol)
   Genes: peg.1308 or peg.1785

322. isotetradecanoyl-Phosphatidylglycerophosphate phosphohydrolase, EC 3.1.3.27
   H2O + Diisotetradecanoylphosphatidylglycerophosphate -> Phosphate + H+ + Diisotetradecanoylphosphatidylglycerol  (cytosol)
   Genes: peg.342

323. isotetradecanoyl-CDPdiacylglycerol-serine O-phosphatidyltransferase, EC 2.7.8.8
   L-Serine + CDP-1,2-diisotetradecanoylglycerol -> CMP + H+ + Diisotetradecanoylphosphatidylserine  (cytosol)
   Genes: peg.2415

324. isotetradecanoyl-phosphatidylserine decarboxylase, EC 4.1.1.65
   2 H+ + Diisotetradecanoylphosphatidylserine <-> CO2 + Diisotetradecanoylphosphatidylethanolamine  (cytosol)
   Genes: peg.3964

325. hexadecanoyl-ACP:[acyl-carrier-protein] transferase, EC 2.3.1.2
   CoA + hexadecanoyl-acp <-> Palmitoyl-CoA + ACP  (cytosol)
   Genes: peg.1055

326. palmitoyl-glycerol-3-phosphate O-acyltransferase, EC 2.3.1.15
   Glycerol-3-phosphate + Palmitoyl-CoA -> CoA + 1-hexadecanoyl-sn-glycerol 3-phosphate  (cytosol)
   Genes: (peg.1053 and peg.2836) or peg.3060

327. Phospholipase A2 (phosphatidate, n-C16:0) (periplasm), EC 3.1.1.4
   H2O + 1,2-dihexadecanoyl-sn-glycerol 3-phosphate <-> H+ + Palmitate + 1-hexadecanoyl-sn-glycerol 3-phosphate  (cytosol)
   Genes: peg.3311

328. Phospholipase A1 (phosphatidylglycerol, n-C16:0) (periplasm), EC 3.1.1.32
   H2O + Phosphatidylglycerol dihexadecanoyl <-> H+ + Palmitate + 2-Acyl-sn-glycero-3-phosphoglycerol hexadecanoyl  (cytosol)
   Genes: peg.3311

329. Lysophospholipase L1 (2-acylglycerophosphoglycerol, n-C16:0) (periplasm), EC 3.1.1.5
   H2O + 1-Acyl-sn-glycero-3-phosphoglycerol hexadecanoyl <-> H+ + Palmitate + Glycerophosphoglycerol  (cytosol)
   Genes: peg.3307

330. Phospholipase A2 (phosphatidylglycerol, n-C16:0) (periplasm), EC 3.1.1.4
   H2O + Phosphatidylglycerol dihexadecanoyl <-> H+ + Palmitate + 1-Acyl-sn-glycero-3-phosphoglycerol hexadecanoyl  (cytosol)
   Genes: peg.3311

331. Phospholipase A2 (phosphatidylethanolamine, n-C16:0) (periplasm), EC 3.1.1.4
   H2O + phosphatidylethanolamine dihexadecanoyl <-> H+ + Palmitate + 1-Acyl-sn-glycero-3-phosphoethanolamine hexadecanoyl  (cytosol)
   Genes: peg.3311

332. Lysophospholipase L2 (2-acylglycerophosphotidate, n-C16:0), EC 3.1.1.5
   H2O + 2-hexadecanoyl-sn-glycerol 3-phosphate <-> H+ + Glycerol-3-phosphate + Palmitate  (cytosol)
   Genes: peg.3307

333. Lysophospholipase L2 (2-acylglycerophosphotidate, n-C14:0), EC 3.1.1.5
   H2O + 2-tetradecanoyl-sn-glycerol 3-phosphate <-> H+ + Glycerol-3-phosphate + Myristic acid  (cytosol)
   Genes: peg.3307

334. isopentadecanoyl-glycerol-3-phosphate O-acyltransferase, EC 2.3.1.15
   Glycerol-3-phosphate + fa3coa -> CoA + 1-isopentadecanoyl-sn-glycerol 3-phosphate  (cytosol)
   Genes: (peg.1053 and peg.2836) or peg.3060

335. isopentadecanoyl-1-acylglycerol-3-phosphate O-acyltransferase, EC 2.3.1.51
   fa3coa + 1-isopentadecanoyl-sn-glycerol 3-phosphate -> CoA + 1,2-diisopentadecanoyl-sn-glycerol 3-phosphate  (cytosol)
   Genes: peg.2800

336. isopentadecanoyl-phosphatidate cytidylyltransferase, EC 2.7.7.41
   CTP + 1,2-diisopentadecanoyl-sn-glycerol 3-phosphate <-> PPi + CDP-1,2-diisopentadecanoylglycerol  (cytosol)
   Genes: peg.1309 or peg.161

337. isopentadecanoyl-CDPdiacylglycerol:sn-glycerol-3-phosphate 3-phosphatidyltransferase, EC 2.7.8.5
   Glycerol-3-phosphate + CDP-1,2-diisopentadecanoylglycerol <-> CMP + Diisopentadecanoylphosphatidylglycerophosphate  (cytosol)
   Genes: peg.1308 or peg.1785

338. isopentadecanoyl-Phosphatidylglycerophosphate phosphohydrolase, EC 3.1.3.27
   H2O + Diisopentadecanoylphosphatidylglycerophosphate -> Phosphate + H+ + Diisopentadecanoylphosphatidylglycerol  (cytosol)
   Genes: peg.342

339. isopentadecanoyl-CDPdiacylglycerol-serine O-phosphatidyltransferase, EC 2.7.8.8
   L-Serine + CDP-1,2-diisopentadecanoylglycerol -> CMP + H+ + Diisopentadecanoylphosphatidylserine  (cytosol)
   Genes: peg.2415

340. isopentadecanoyl-phosphatidylserine decarboxylase, EC 4.1.1.65
   2 H+ + Diisopentadecanoylphosphatidylserine <-> CO2 + Diisopentadecanoylphosphatidylethanolamine  (cytosol)
   Genes: peg.3964

341. isopentadecanoyl-Diacylglycerol kinase, EC 2.7.1.107
   ATP + 1,2-Diisopentadecanoyl-sn-glycerol <-> ADP + 1,2-diisopentadecanoyl-sn-glycerol 3-phosphate  (cytosol)
   Genes: peg.3061

342. glycerol-3-phosphate dehydrogenase (ubiquinone-8), EC 1.1.99.5
   Glycerol-3-phosphate + Ubiquinone-8 -> Glycerone-phosphate + Ubiquinol-8  (cytosol)
   Genes: (peg.2104 and peg.2105 and peg.2106) or peg.3720

343. Phosphatidylglycerol synthase (n-C12:0), EC 2.7.8.5
   Glycerol-3-phosphate + CDP-1,2-didodecanoylglycerol <-> CMP + Phosphatidylglycerophosphate didodecanoyl  (cytosol)
   Genes: peg.1308 or peg.1785

344. phosphatidylglycerol phosphate phosphatase (n-C14:0), EC 3.1.3.27
   H2O + Phosphatidylglycerophosphate didodecanoyl -> Phosphate + H+ + Phosphatidylglycerol didodecanoyl  (cytosol)
   Genes: peg.342

345. Phospholipase A1 (phosphatidylglycerol, n-C12:0) (periplasm), EC 3.1.1.32
   H2O + Phosphatidylglycerol didodecanoyl <-> H+ + ddca + 2-Acyl-sn-glycero-3-phosphoglycerol dodecanoyl  (cytosol)
   Genes: peg.3311

346. Phospholipase A1 (phosphatidylethanolamine, n-C12:0) (periplasm), EC 3.1.1.32
   H2O + phosphatidylethanolamine didodecanoyl <-> H+ + ddca + 2-Acyl-sn-glycero-3-phosphoethanolamine dodecanoyl  (cytosol)
   Genes: peg.3311

347. Lysophospholipase L1 (2-acylglycerophosphoglycerol, n-C12:0) (periplasm), EC 3.1.1.5
   H2O + 1-Acyl-sn-glycero-3-phosphoglycerol dodecanoyl <-> H+ + ddca + Glycerophosphoglycerol  (cytosol)
   Genes: peg.3307

348. Lysophospholipase L1 (2-acylglycerophosphoethanolamine, n-C12:0) (periplasm), EC 3.1.1.5
   H2O + 1-Acyl-sn-glycero-3-phosphoethanolamine dodecanoyl <-> H+ + Glycerophosphoethanolamine + ddca  (cytosol)
   Genes: peg.3307

349. Lysophospholipase L2 (2-acylglycerophosphoethanolamine, n-C16:1), EC 3.1.1.5
   H2O + 2-Acyl-sn-glycero-3-phosphoethanolamine hexadec-9-enoyl <-> H+ + Glycerophosphoethanolamine + hexadecenoate  (cytosol)
   Genes: peg.3307

350. Lysophospholipase L1 (2-acylglycerophosphoethanolamine, n-C16:1) (periplasm), EC 3.1.1.5
   H2O + 1-Acyl-sn-glycero-3-phosphoethanolamine hexadec-9-enoyl <-> H+ + Glycerophosphoethanolamine + hexadecenoate  (cytosol)
   Genes: peg.3307

351. Lysophospholipase L1 (2-acylglycerophosphoethanolamine, n-C18:1) (periplasm), EC 3.1.1.5
   H2O + L-2-Lysophosphatidylethanolamine <-> H+ + Glycerophosphoethanolamine + octadecenoate  (cytosol)
   Genes: peg.3307

352. Lysophospholipase L2 (2-acylglycerophosphoethanolamine, n-C18:1), EC 3.1.1.5
   H2O + 2-Acyl-sn-glycero-3-phosphoethanolamine octadec-11-enoyl <-> H+ + Glycerophosphoethanolamine + octadecenoate  (cytosol)
   Genes: peg.3307

353. Lysophospholipase L1 (2-acylglycerophosphoethanolamine, n-C14:1) (periplasm), EC 3.1.1.5
   H2O + 1-Acyl-sn-glycero-3-phosphoethanolamine tetradec-7-enoyl <-> H+ + Glycerophosphoethanolamine + tetradecenoate  (cytosol)
   Genes: peg.3307

354. Lysophospholipase L2 (2-acylglycerophosphoethanolamine, n-C14:1), EC 3.1.1.5
   H2O + 2-Acyl-sn-glycero-3-phosphoethanolamine tetradec-7-enoyl <-> H+ + Glycerophosphoethanolamine + tetradecenoate  (cytosol)
   Genes: peg.3307

355. Lysophospholipase L2 (2-acylglycerophosphoethanolamine, n-C18:0), EC 3.1.1.5
   H2O + 2-Acyl-sn-glycero-3-phosphoethanolamine (n-C18:0) <-> H+ + Glycerophosphoethanolamine + ocdca_C18H35O2  (cytosol)
   Genes: peg.3307

356. Lysophospholipase L1 (2-acylglycerophosphoethanolamine, n-C16:0) (periplasm), EC 3.1.1.5
   H2O + 1-Acyl-sn-glycero-3-phosphoethanolamine hexadecanoyl <-> H+ + Palmitate + Glycerophosphoethanolamine  (cytosol)
   Genes: peg.3307

357. Lysophospholipase L2 (2-acylglycerophosphoethanolamine, n-C16:0), EC 3.1.1.5
   H2O + 2-Acyl-sn-glycero-3-phosphoethanolamine (n-C16:0) <-> H+ + Palmitate + Glycerophosphoethanolamine  (cytosol)
   Genes: peg.3307

358. Hexadecanoate transport via proton symport
   H+ [extracellular] + Palmitate [extracellular] <-> H+ [cytosol] + Palmitate [cytosol]
   Genes: peg.2194

359. Phospholipase A1 (phosphatidylethanolamine, n-C16:0) (periplasm), EC 3.1.1.32
   H2O + phosphatidylethanolamine dihexadecanoyl <-> H+ + Palmitate + 2-Acyl-sn-glycero-3-phosphoethanolamine (n-C16:0)  (cytosol)
   Genes: peg.3311

360. Lysophospholipase L1 (2-acylglycerophosphotidate, n-C16:0) (periplasm), EC 3.1.1.5
   H2O + 1-hexadecanoyl-sn-glycerol 3-phosphate <-> H+ + Glycerol-3-phosphate + Palmitate  (cytosol)
   Genes: peg.3307

361. anteisoheptadecanoyl-glycerol-3-phosphate O-acyltransferase, EC 2.3.1.15
   Glycerol-3-phosphate + fa12coa -> CoA + 1-anteisoheptadecanoyl-sn-glycerol 3-phosphate  (cytosol)
   Genes: (peg.1053 and peg.2836) or peg.3060

362. anteisoheptadecanoyl-1-acylglycerol-3-phosphate O-acyltransferase, EC 2.3.1.51
   fa12coa + 1-anteisoheptadecanoyl-sn-glycerol 3-phosphate -> CoA + 1,2-dianteisoheptadecanoyl-sn-glycerol 3-phosphate  (cytosol)
   Genes: peg.2800

363. anteisoheptadecanoyl-phosphatidate cytidylyltransferase, EC 2.7.7.41
   CTP + 1,2-dianteisoheptadecanoyl-sn-glycerol 3-phosphate <-> PPi + CDP-1,2-dianteisoheptadecanoylglycerol  (cytosol)
   Genes: peg.1309 or peg.161

364. anteisoheptadecanoyl-CDPdiacylglycerol-serine O-phosphatidyltransferase, EC 2.7.8.8
   L-Serine + CDP-1,2-dianteisoheptadecanoylglycerol -> CMP + H+ + Dianteisoheptadecanoylphosphatidylserine  (cytosol)
   Genes: peg.2415

365. anteisoheptadecanoyl-phosphatidylserine decarboxylase, EC 4.1.1.65
   2 H+ + Dianteisoheptadecanoylphosphatidylserine <-> CO2 + Dianteisoheptadecanoylphosphatidylethanolamine  (cytosol)
   Genes: peg.3964

366. anteisoheptadecanoyl-CDPdiacylglycerol:sn-glycerol-3-phosphate 3-phosphatidyltransferase, EC 2.7.8.5
   Glycerol-3-phosphate + CDP-1,2-dianteisoheptadecanoylglycerol <-> CMP + Dianteisoheptadecanoylphosphatidylglycerophosphate  (cytosol)
   Genes: peg.1308 or peg.1785

367. anteisoheptadecanoyl-Phosphatidylglycerophosphate phosphohydrolase, EC 3.1.3.27
   H2O + Dianteisoheptadecanoylphosphatidylglycerophosphate -> Phosphate + H+ + Dianteisoheptadecanoylphosphatidylglycerol  (cytosol)
   Genes: peg.342

368. anteisoheptadecanoyl-cardiolipin synthase
   2 Dianteisoheptadecanoylphosphatidylglycerol <-> Glycerol + Anteisoheptadecanoylcardiolipin (B. subtilis)  (cytosol)
   Genes: peg.1199 or peg.703

369. anteisopentadecanoyl-cardiolipin synthase
   2 Dianteisopentadecanoylphosphatidylglycerol <-> Glycerol + Anteisopentadecanoylcardiolipin (B. subtilis)  (cytosol)
   Genes: peg.1199 or peg.703

370. stearoyl-cardiolipin synthase
   2 Phosphatidylglycerol dioctadecanoyl <-> Glycerol + Stearoylcardiolipin (B. subtilis)  (cytosol)
   Genes: peg.1199 or peg.703

371. glycerol transport in/out via diffusion reversible
   Glycerol [cytosol] <-> Glycerol [extracellular]
   Genes: peg.3209

372. myristoyl-cardiolipin synthase
   2 Phosphatidylglycerol ditetradecanoyl <-> Glycerol + Myristoylcardiolipin (B. subtilis)  (cytosol)
   Genes: peg.1199 or peg.703

373. anteisoheptadecanoyl-Diacylglycerol kinase, EC 2.7.1.107
   ATP + 1,2-Dianteisoheptadecanoyl-sn-glycerol <-> ADP + 1,2-dianteisoheptadecanoyl-sn-glycerol 3-phosphate  (cytosol)
   Genes: peg.3061

374. Lysophospholipase L1 (2-acylglycerophosphotidate, n-C12:0) (periplasm), EC 3.1.1.5
   H2O + 1-dodecanoyl-sn-glycerol 3-phosphate <-> H+ + Glycerol-3-phosphate + ddca  (cytosol)
   Genes: peg.3307

375. Lysophospholipase L2 (2-acylglycerophosphotidate, n-C18:0), EC 3.1.1.5
   H2O + 2-octadecanoyl-sn-glycerol 3-phosphate <-> H+ + Glycerol-3-phosphate + ocdca  (cytosol)
   Genes: peg.3307

376. myristoyl-glycerol-3-phosphate O-acyltransferase, EC 2.3.1.15
   Glycerol-3-phosphate + Myristoyl-CoA -> CoA + 1-tetradecanoyl-sn-glycerol 3-phosphate  (cytosol)
   Genes: (peg.1053 and peg.2836) or peg.3060

377. Phospholipase A2 (phosphatidate, n-C14:0) (periplasm), EC 3.1.1.4
   H2O + 1,2-ditetradecanoyl-sn-glycerol 3-phosphate <-> H+ + Myristic acid + 1-tetradecanoyl-sn-glycerol 3-phosphate  (cytosol)
   Genes: peg.3311

378. Phospholipase A2 (phosphatidylglycerol, n-C14:0) (periplasm), EC 3.1.1.4
   H2O + Phosphatidylglycerol ditetradecanoyl <-> H+ + Myristic acid + 1-Acyl-sn-glycero-3-phosphoglycerol tetradecanoyl  (cytosol)
   Genes: peg.3311

379. fatty-acid--CoA ligase (tetradecanoate), EC 6.2.1.3
   ATP + CoA + H+ + Myristic acid -> PPi + AMP + Myristoyl-CoA  (cytosol)
   Genes: peg.1370 or peg.1461 or peg.2758

380. myristoyl-1-acylglycerol-3-phosphate O-acyltransferase, EC 2.3.1.51
   Myristoyl-CoA + 1-tetradecanoyl-sn-glycerol 3-phosphate -> CoA + 1,2-ditetradecanoyl-sn-glycerol 3-phosphate  (cytosol)
   Genes: peg.2800

381. CDP-diacylglycerol synthetase (n-C14:0), EC 2.7.7.41
   CTP + 1,2-ditetradecanoyl-sn-glycerol 3-phosphate <-> PPi + CDP-1,2-ditetradecanoylglycerol  (cytosol)
   Genes: peg.1309 or peg.161

382. Phosphatidylserine syntase (n-C14:0), EC 2.7.8.8
   L-Serine + CDP-1,2-ditetradecanoylglycerol -> CMP + H+ + phosphatidylserine ditetradecanoyl  (cytosol)
   Genes: peg.2415

383. Phosphatidylserine decarboxylase (n-C14:0), EC 4.1.1.65
   2 H+ + phosphatidylserine ditetradecanoyl <-> CO2 + phosphatidylethanolamine ditetradecanoyl  (cytosol)
   Genes: peg.3964

384. Phospholipase A2 (phosphatidylethanolamine, n-C14:0) (periplasm), EC 3.1.1.4
   H2O + phosphatidylethanolamine ditetradecanoyl <-> H+ + Myristic acid + 1-Acyl-sn-glycero-3-phosphoethanolamine tetradecanoyl  (cytosol)
   Genes: peg.3311

385. Lysophospholipase L1 (2-acylglycerophosphoglycerol, n-C14:0) (periplasm), EC 3.1.1.5
   H2O + 1-Acyl-sn-glycero-3-phosphoglycerol tetradecanoyl <-> H+ + Glycerophosphoglycerol + Myristic acid  (cytosol)
   Genes: peg.3307

386. Lysophospholipase L2 (2-acylglycerophosphoglycerol, n-C18:1), EC 3.1.1.5
   H2O + 2-Acyl-sn-glycero-3-phosphoglycerol octadec-11-enoyl <-> H+ + Glycerophosphoglycerol + octadecenoate  (cytosol)
   Genes: peg.3307

387. Lysophospholipase L2 (2-acylglycerophosphoglycerol, n-C18:0), EC 3.1.1.5
   H2O + 2-Acyl-sn-glycero-3-phosphoglycerol octadecanoyl <-> H+ + Glycerophosphoglycerol + ocdca_C18H35O2  (cytosol)
   Genes: peg.3307

388. Lysophospholipase L1 (2-acylglycerophosphoglycerol, n-C16:1) (periplasm), EC 3.1.1.5
   H2O + 1-Acyl-sn-glycero-3-phosphoglycerol hexadec-9-enoyl <-> H+ + Glycerophosphoglycerol + hexadecenoate  (cytosol)
   Genes: peg.3307

389. Lysophospholipase L1 (2-acylglycerophosphoglycerol, n-C18:1) (periplasm), EC 3.1.1.5
   H2O + 1-Acyl-sn-glycero-3-phosphoglycerol octadec-11-enoyl <-> H+ + Glycerophosphoglycerol + octadecenoate  (cytosol)
   Genes: peg.3307

390. Lysophospholipase L2 (2-acylglycerophosphoglycerol, n-C12:0), EC 3.1.1.5
   H2O + 2-Acyl-sn-glycero-3-phosphoglycerol dodecanoyl <-> H+ + ddca + Glycerophosphoglycerol  (cytosol)
   Genes: peg.3307

391. Phospholipase A2 (phosphatidylethanolamine, n-C12:0) (periplasm), EC 3.1.1.4
   H2O + phosphatidylethanolamine didodecanoyl <-> H+ + ddca + 1-Acyl-sn-glycero-3-phosphoethanolamine dodecanoyl  (cytosol)
   Genes: peg.3311

392. Phospholipase A1 (phosphatidate, n-C12:0) (periplasm), EC 3.1.1.32
   H2O + 1,2-didodecanoyl-sn-glycerol 3-phosphate <-> H+ + ddca + 2-dodecanoyl-sn-glycerol 3-phosphate  (cytosol)
   Genes: peg.3311

393. Lysophospholipase L2 (2-acylglycerophosphotidate, n-C12:0), EC 3.1.1.5
   H2O + 2-dodecanoyl-sn-glycerol 3-phosphate <-> H+ + Glycerol-3-phosphate + ddca  (cytosol)
   Genes: peg.3307

394. glycerol-3-phosphate acyltransferase (C16:0), EC 2.3.1.15
   Glycerol-3-phosphate + Palmitoyl-ACP -> ACP + 1-hexadecanoyl-sn-glycerol 3-phosphate  (cytosol)
   Genes: (peg.1053 and peg.2836) or peg.3060

395. 13-methyl-tetra-decanoyl-ACP:[acyl-carrier-protein] transferase, EC 2.3.1.0
   CoA + 13-methyl-tetra-decanoyl-ACP <-> fa3coa + ACP  (cytosol)
   Genes: peg.1055

396. 12-methyl-tetra-decanoyl-ACP:[acyl-carrier-protein] transferase, EC 2.3.1.0
   CoA + 12-methyl-tetra-decanoyl-ACP <-> fa4coa + ACP  (cytosol)
   Genes: peg.1055

397. anteisopentadecanoyl-glycerol-3-phosphate O-acyltransferase, EC 2.3.1.15
   Glycerol-3-phosphate + fa4coa -> CoA + 1-anteisopentadecanoyl-sn-glycerol 3-phosphate  (cytosol)
   Genes: (peg.1053 and peg.2836) or peg.3060

398. anteisopentadecanoyl-1-acylglycerol-3-phosphate O-acyltransferase, EC 2.3.1.51
   fa4coa + 1-anteisopentadecanoyl-sn-glycerol 3-phosphate -> CoA + 1,2-dianteisopentadecanoyl-sn-glycerol 3-phosphate  (cytosol)
   Genes: peg.2800

399. anteisopentadecanoyl-Diacylglycerol kinase, EC 2.7.1.107
   ATP + 1,2-Dianteisopentadecanoyl-sn-glycerol <-> ADP + 1,2-dianteisopentadecanoyl-sn-glycerol 3-phosphate  (cytosol)
   Genes: peg.3061

400. anteisopentadecanoyl-phosphatidate cytidylyltransferase, EC 2.7.7.41
   CTP + 1,2-dianteisopentadecanoyl-sn-glycerol 3-phosphate <-> PPi + CDP-1,2-dianteisopentadecanoylglycerol  (cytosol)
   Genes: peg.1309 or peg.161

401. anteisopentadecanoyl-CDPdiacylglycerol-serine O-phosphatidyltransferase, EC 2.7.8.8
   L-Serine + CDP-1,2-dianteisopentadecanoylglycerol -> CMP + H+ + Dianteisopentadecanoylphosphatidylserine  (cytosol)
   Genes: peg.2415

402. anteisopentadecanoyl-phosphatidylserine decarboxylase, EC 4.1.1.65
   2 H+ + Dianteisopentadecanoylphosphatidylserine <-> CO2 + Dianteisopentadecanoylphosphatidylethanolamine  (cytosol)
   Genes: peg.3964

403. anteisopentadecanoyl-CDPdiacylglycerol:sn-glycerol-3-phosphate 3-phosphatidyltransferase, EC 2.7.8.5
   Glycerol-3-phosphate + CDP-1,2-dianteisopentadecanoylglycerol <-> CMP + Dianteisopentadecanoylphosphatidylglycerophosphate  (cytosol)
   Genes: peg.1308 or peg.1785

404. anteisopentadecanoyl-Phosphatidylglycerophosphate phosphohydrolase, EC 3.1.3.27
   H2O + Dianteisopentadecanoylphosphatidylglycerophosphate -> Phosphate + H+ + Dianteisopentadecanoylphosphatidylglycerol  (cytosol)
   Genes: peg.342

405. 2-methylbutanoyl-CoA:[acyl-carrier-protein] transferase, EC 2.3.1.0
   2-Methylbutyryl-CoA + ACP <-> CoA + 2-methylbutyryl-ACP  (cytosol)
   Genes: peg.1055

406. 4-methyl-3-oxo-hexanoyl-ACP:malonyl-[acyl-carrier-protein] C-acyltransferase (decarboxylating), EC 2.3.1.0
   H+ + Malonyl-acyl-carrierprotein- + 2-methylbutyryl-ACP -> CO2 + ACP + 4-methyl-3-oxo-hexanoyl-ACP  (cytosol)
   Genes: peg.1054 and peg.1058

407. tetradecanoyl-ACP:[acyl-carrier-protein] transferase, EC 2.3.1.1
   CoA + Myristoyl-ACP <-> Myristoyl-CoA + ACP  (cytosol)
   Genes: peg.1055

408. 14-methyl-hexa-decanoyl-ACP:[acyl-carrier-protein] transferase, EC 2.3.1.0
   CoA + 14-methyl-hexa-decanoyl-ACP <-> fa12coa + ACP  (cytosol)
   Genes: peg.1055

409. 15-methyl-hexa-decanoyl-ACP:[acyl-carrier-protein] transferase, EC 2.3.1.0
   CoA + 15-methyl-hexa-decanoyl-ACP <-> fa11coa + ACP  (cytosol)
   Genes: peg.1055

410. isoheptadecanoyl-glycerol-3-phosphate O-acyltransferase, EC 2.3.1.15
   Glycerol-3-phosphate + fa11coa -> CoA + 1-isoheptadecanoyl-sn-glycerol 3-phosphate  (cytosol)
   Genes: (peg.1053 and peg.2836) or peg.3060

411. stearyl-ACP:[acyl-carrier-protein] transferase, EC 2.3.1.3
   CoA + Octodecanoyl-ACP <-> strcoa + ACP  (cytosol)
   Genes: peg.1055

412. stearoyl-glycerol-3-phosphate O-acyltransferase, EC 2.3.1.15
   Glycerol-3-phosphate + strcoa -> CoA + 1-octadecanoyl-sn-glycerol 3-phosphate  (cytosol)
   Genes: (peg.1053 and peg.2836) or peg.3060

413. Lysophospholipase L1 (2-acylglycerophosphotidate, n-C18:0) (periplasm), EC 3.1.1.5
   H2O + 1-octadecanoyl-sn-glycerol 3-phosphate <-> H+ + Glycerol-3-phosphate + ocdca  (cytosol)
   Genes: peg.3307

414. Phosphatidylglycerol synthase (n-C16:0), EC 2.7.8.5
   Glycerol-3-phosphate + CDP-1,2-dihexadecanoylglycerol <-> CMP + Phosphatidylglycerophosphate dihexadecanoyl  (cytosol)
   Genes: peg.1308 or peg.1785

415. phosphatidylglycerol phosphate phosphatase (n-C16:0), EC 3.1.3.27
   H2O + Phosphatidylglycerophosphate dihexadecanoyl -> Phosphate + H+ + Phosphatidylglycerol dihexadecanoyl  (cytosol)
   Genes: peg.342

416. Lysophospholipase L2 (2-acylglycerophosphotidate, n-C18:0), EC 3.1.1.5
   H2O + 2-octadecanoyl-sn-glycerol 3-phosphate <-> H+ + Glycerol-3-phosphate + ocdca_C18H35O2  (cytosol)
   Genes: peg.3307

417. glycerol-3-phosphate acyltransferase (C14:1), EC 2.3.1.15
   Glycerol-3-phosphate + Tetradecenoyl-ACP -> ACP + 1-tetradec-7-enoyl-sn-glycerol 3-phosphate  (cytosol)
   Genes: (peg.1053 and peg.2836) or peg.3060

418. Phospholipase A2 (phosphatidate, n-C14:1) (periplasm), EC 3.1.1.4
   H2O + 1,2-ditetradec-7-enoyl-sn-glycerol 3-phosphate <-> H+ + tetradecenoate + 1-tetradec-7-enoyl-sn-glycerol 3-phosphate  (cytosol)
   Genes: peg.3311

419. Phospholipase A1 (phosphatidate, n-C14:1) (periplasm), EC 3.1.1.32
   H2O + 1,2-ditetradec-7-enoyl-sn-glycerol 3-phosphate <-> H+ + tetradecenoate + 2-tetradec-7-enoyl-sn-glycerol 3-phosphate  (cytosol)
   Genes: peg.3311

420. Phospholipase A1 (phosphatidylethanolamine, n-C14:1) (periplasm), EC 3.1.1.32
   H2O + phosphatidylethanolamine ditetradec-7-enoyl <-> H+ + tetradecenoate + 2-Acyl-sn-glycero-3-phosphoethanolamine tetradec-7-enoyl  (cytosol)
   Genes: peg.3311

421. Lysophospholipase L2 (2-acylglycerophosphoglycerol, n-C14:1), EC 3.1.1.5
   H2O + 2-Acyl-sn-glycero-3-phosphoglycerol tetradec-7-enoyl <-> H+ + Glycerophosphoglycerol + tetradecenoate  (cytosol)
   Genes: peg.3307

422. Lysophospholipase L2 (2-acylglycerophosphoglycerol, n-C16:1), EC 3.1.1.5
   H2O + 2-Acyl-sn-glycero-3-phosphoglycerol hexadec-9-enoyl <-> H+ + Glycerophosphoglycerol + hexadecenoate  (cytosol)
   Genes: peg.3307

423. Lysophospholipase L1 (2-acylglycerophosphoglycerol, n-C14:1) (periplasm), EC 3.1.1.5
   H2O + 1-Acyl-sn-glycero-3-phosphoglycerol tetradec-7-enoyl <-> H+ + Glycerophosphoglycerol + tetradecenoate  (cytosol)
   Genes: peg.3307

424. Lysophospholipase L1 (2-acylglycerophosphoglycerol, n-C18:0) (periplasm), EC 3.1.1.5
   H2O + 1-Acyl-sn-glycero-3-phosphoglycerol octadecanoyl <-> H+ + Glycerophosphoglycerol + ocdca_C18H35O2  (cytosol)
   Genes: peg.3307

425. Lysophospholipase L1 (2-acylglycerophosphoglycerol, n-C18:0) (periplasm), EC 3.1.1.5
   H2O + 1-Acyl-sn-glycero-3-phosphoglycerol octadecanoyl <-> H+ + ocdca + Glycerophosphoglycerol  (cytosol)
   Genes: peg.3307

426. Phospholipase A1 (phosphatidate, n-C18:0) (periplasm), EC 3.1.1.32
   H2O + 1,2-dioctadecanoyl-sn-glycerol 3-phosphate <-> H+ + ocdca + 2-octadecanoyl-sn-glycerol 3-phosphate  (cytosol)
   Genes: peg.3311

427. Phospholipase A1 (phosphatidylglycerol, n-C18:0) (periplasm), EC 3.1.1.32
   H2O + Phosphatidylglycerol dioctadecanoyl <-> H+ + ocdca + 2-Acyl-sn-glycero-3-phosphoglycerol octadecanoyl  (cytosol)
   Genes: peg.3311

428. Lysophospholipase L2 (2-acylglycerophosphoethanolamine, n-C18:0), EC 3.1.1.5
   H2O + 2-Acyl-sn-glycero-3-phosphoethanolamine (n-C18:0) <-> H+ + Glycerophosphoethanolamine + ocdca  (cytosol)
   Genes: peg.3307

429. Lysophospholipase L1 (2-acylglycerophosphoethanolamine, n-C14:0) (periplasm), EC 3.1.1.5
   H2O + 1-Acyl-sn-glycero-3-phosphoethanolamine tetradecanoyl <-> H+ + Glycerophosphoethanolamine + Myristic acid  (cytosol)
   Genes: peg.3307

430. Lysophospholipase L2 (2-acylglycerophosphoethanolamine, n-C14:0), EC 3.1.1.5
   H2O + 2-Acyl-sn-glycero-3-phosphoethanolamine tetradecanoyl <-> H+ + Glycerophosphoethanolamine + Myristic acid  (cytosol)
   Genes: peg.3307